Reactions with no subsystem in Corynebacterium callunae DSM 20147 (part 2 of 2)
Subsystem of KBase model GCF_000344785.1, a genome-scale metabolic model of Corynebacterium callunae DSM 20147. It holds 182 reactions and 157 genes.

- ATP + CoA + fa1 -> PPi + AMP + fa1coa in the cytosol. FACOAL140(ISO) (EC 6.2.1.3), encoded by H924_RS09770 and H924_RS01800.
- fa1coa + 1-isotetradecanoyl-sn-glycerol 3-phosphate -> CoA + H+ + 1,2-diisotetradecanoyl-sn-glycerol 3-phosphate in the cytosol. isotetradecanoyl-1-acylglycerol-3-phosphate O-acyltransferase (EC 2.3.1.51), encoded by H924_RS12280 and H924_RS09295.
- CTP + 1,2-diisotetradecanoyl-sn-glycerol 3-phosphate <-> PPi + H+ + CDP-1,2-diisotetradecanoylglycerol in the cytosol. isotetradecanoyl-phosphatidate cytidylyltransferase (EC 2.7.7.41), encoded by H924_RS08645.
- Glycerol-3-phosphate + CDP-1,2-diisotetradecanoylglycerol <-> CMP + Diisotetradecanoylphosphatidylglycerophosphate in the cytosol. isotetradecanoyl-CDPdiacylglycerol:sn-glycerol-3-phosphate 3-phosphatidyltransferase (EC 2.7.8.5), encoded by H924_RS07970 and H924_RS08360.
- 24 UDP-glucose + Isotetradecanoyllipoteichoic acid (n=24), linked, unsubstituted <-> 24 UDP + Isotetradecanoyllipoteichoic acid (n=24), linked, glucose substituted in the cytosol. isotetradecanoyl-lipoteichoic acid synthesis (n=24), linked, glucose substituted (EC 2.4.1.52), encoded by H924_RS09305.
- H2O + alpha-Methyl-D-glucoside <-> D-Glucose + Methanol in the cytosol. beta-glucosidase (methyl-alpha-D-glucoside) (EC 3.2.1.21), encoded by H924_RS11500.
- H2O + beta-Methylglucoside <-> D-Glucose + Methanol in the cytosol. beta-glucosidase (EC 3.2.1.21), encoded by H924_RS11500.
- 4a-Hydroxytetrahydrobiopterin <-> H2O + Dihydrobiopterin in the cytosol. 4a-hydroxytetrahydrobiopterin hydro-lyase (EC 4.2.1.96), encoded by H924_RS02025.
- ATP + CoA + fa11 -> PPi + AMP + fa11coa in the cytosol. FACOAL170(ISO) (EC 6.2.1.3), encoded by H924_RS09770 and H924_RS01800.
- fa11coa + 1-isoheptadecanoyl-sn-glycerol 3-phosphate -> CoA + H+ + 1,2-diisoheptadecanoyl-sn-glycerol 3-phosphate in the cytosol. isoheptadecanoyl-1-acylglycerol-3-phosphate O-acyltransferase (EC 2.3.1.51), encoded by H924_RS12280 and H924_RS09295.
- CTP + 1,2-diisoheptadecanoyl-sn-glycerol 3-phosphate <-> PPi + H+ + CDP-1,2-diisoheptadecanoylglycerol in the cytosol. isoheptadecanoyl-phosphatidate cytidylyltransferase (EC 2.7.7.41), encoded by H924_RS08645.
- Glycerol-3-phosphate + CDP-1,2-diisoheptadecanoylglycerol <-> CMP + Diisoheptadecanoylphosphatidylglycerophosphate in the cytosol. isoheptadecanoyl-CDPdiacylglycerol:sn-glycerol-3-phosphate 3-phosphatidyltransferase (EC 2.7.8.5), encoded by H924_RS07970 and H924_RS08360.
- H2O + Diisoheptadecanoylphosphatidylglycerophosphate -> Phosphate + H+ + Diisoheptadecanoylphosphatidylglycerol in the cytosol. isoheptadecanoyl-Phosphatidylglycerophosphate phosphohydrolase (EC 3.1.3.27), no gene assigned.
- L-Serine + CDP-1,2-diisoheptadecanoylglycerol -> CMP + 2 H+ + Diisoheptadecanoylphosphatidylserine in the cytosol. isoheptadecanoyl-CDPdiacylglycerol-serine O-phosphatidyltransferase (EC 2.7.8.8), no gene assigned.
- 2 H+ + Diisoheptadecanoylphosphatidylserine -> CO2 + Diisoheptadecanoylphosphatidylethanolamine in the cytosol. isoheptadecanoyl-phosphatidylserine decarboxylase (EC 4.1.1.65), no gene assigned.
- Glycerol-3-phosphate + fa11coa -> CoA + 1-isoheptadecanoyl-sn-glycerol 3-phosphate in the cytosol. isoheptadecanoyl-glycerol-3-phosphate O-acyltransferase (EC 2.3.1.15), no gene assigned.
- 24 UDP-glucose + Isohexadecanoyllipoteichoic acid (n=24), linked, unsubstituted <-> 24 UDP + Isohexadecanoyllipoteichoic acid (n=24), linked, glucose substituted in the cytosol. isohexadecanoyl-lipoteichoic acid synthesis (n=24), linked, glucose substituted (EC 2.4.1.52), encoded by H924_RS09305.
- 24 UDP-glucose + Isoheptadecanoyllipoteichoic acid (n=24), linked, unsubstituted <-> 24 UDP + Isoheptadecanoyllipoteichoic acid (n=24), linked, glucose substituted in the cytosol. isoheptadecanoyl-lipoteichoic acid synthesis (n=24), linked, glucose substituted (EC 2.4.1.52), encoded by H924_RS09305.
- 24 UDP-N-acetylglucosamine + Stearoyllipoteichoic acid (n=24), linked, unsubstituted <-> 24 UDP + Stearoyllipoteichoic acid (n=24), linked, N-acetyl-D-glucosamine in the cytosol. stearoyl-lipoteichoic acid synthesis (n=24), linked, N-acetylglucosamine substituted (EC 2.7.8.-), encoded by H924_RS05620.
- ATP + CoA + fa3 -> PPi + AMP + fa3coa in the cytosol. FACOAL150(ISO) (EC 6.2.1.3), encoded by H924_RS09770 and H924_RS01800.
- fa3coa + 1-isopentadecanoyl-sn-glycerol 3-phosphate -> CoA + H+ + 1,2-diisopentadecanoyl-sn-glycerol 3-phosphate in the cytosol. isopentadecanoyl-1-acylglycerol-3-phosphate O-acyltransferase (EC 2.3.1.51), encoded by H924_RS12280 and H924_RS09295.
- CTP + 1,2-diisopentadecanoyl-sn-glycerol 3-phosphate <-> PPi + H+ + CDP-1,2-diisopentadecanoylglycerol in the cytosol. isopentadecanoyl-phosphatidate cytidylyltransferase (EC 2.7.7.41), encoded by H924_RS08645.
- Glycerol-3-phosphate + CDP-1,2-diisopentadecanoylglycerol <-> CMP + Diisopentadecanoylphosphatidylglycerophosphate in the cytosol. isopentadecanoyl-CDPdiacylglycerol:sn-glycerol-3-phosphate 3-phosphatidyltransferase (EC 2.7.8.5), encoded by H924_RS07970 and H924_RS08360.
- NAD + Dihydrolipoamide <-> NADH + H+ + Lipoamide in the cytosol. Dihydrolipoamide:NAD+ oxidoreductase (EC 1.8.1.4), encoded by (H924_RS01665 and H924_RS03230) or H924_RS12740.
- 24 UDP-N-acetylglucosamine + Isohexadecanoyllipoteichoic acid (n=24), linked, unsubstituted <-> 24 UDP + Isohexadecanoyllipoteichoic acid (n=24), linked, N-acetyl-D-glucosamine in the cytosol. isohexadecanoyl-lipoteichoic acid synthesis (n=24), linked, N-acetylglucosamine substituted (EC 2.7.8.-), encoded by H924_RS05620.
- H+ + Myristoyl-CoA + 1-tetradecanoyl-sn-glycerol 3-phosphate -> CoA + 1,2-ditetradecanoyl-sn-glycerol 3-phosphate in the cytosol. myristoyl-1-acylglycerol-3-phosphate O-acyltransferase (EC 2.3.1.51), encoded by H924_RS09295 and H924_RS12280.
- NADPH + H+ + 6-methyl-3-oxo-heptanoyl-ACP <-> NADP + 6-methyl-3-hydroxy-heptanoyl-ACP in the cytosol. 6-methyl-3-oxo-heptanoyl-ACP:NADP+ oxidoreductase (EC 1.1.1.0), encoded by H924_RS10675.
- H2O + cellobiose 6-phoshate -> D-Glucose + D-glucose-6-phosphate in the cytosol. 6-phospho-beta-D-glucosyl-(1->4)-D-glucose 6-phosphoglucohydrolase (EC 3.2.1.86), encoded by H924_RS11500.
- Phosphate + Glycogen <-> Glucose-1-phosphate + glycogen(n-1) in the cytosol. 1,4-alpha-glucan-branching enzyme, encoded by H924_RS06110 and H924_RS08875.
- H2O + 5-Hydroxyisourate -> CO2 + H+ + Allantoin in the cytosol. rxn04133, no gene assigned.
- H2O + Acetamide -> NH3 + Acetate in the cytosol. Acetamide amidohydrolase (EC 3.5.1.4), encoded by H924_RS11875.
- 24 UDP-glucose + Stearoyllipoteichoic acid (n=24), linked, unsubstituted <-> 24 UDP + Stearoyllipoteichoic acid (n=24), linked, glucose substituted in the cytosol. stearoyl-lipoteichoic acid synthesis (n=24), linked, glucose substituted (EC 2.4.1.52), encoded by H924_RS09305.
- 24 UDP-N-acetylglucosamine + Myristoyllipoteichoic acid (n=24), linked, unsubstituted <-> 24 UDP + Myristoyllipoteichoic acid (n=24), linked, N-acetyl-D-glucosamine in the cytosol. myristoyl-lipoteichoic acid synthesis (n=24), linked, N-acetylglucosamine substituted (EC 2.7.8.-), encoded by H924_RS05620.
- NADP + Protein dithiol <-> NADPH + H+ + Protein disulfide in the cytosol. protein-dithiol:NADP+ oxidoreductase (EC 1.8.1.8), encoded by H924_RS00665 and H924_RS09055 and H924_RS09290 and H924_RS13020 and H924_RS02980.
- H2O + Cystathionine -> NH3 + Pyruvate + Homocysteine in the cytosol. Cystathionine L-homocysteine-lyase (deaminating) (EC 4.4.1.8), encoded by H924_RS09835.
- TPP + ALCTT <-> Pyruvate + 2-Hydroxyethyl-ThPP in the cytosol. 2-Acetolactate pyruvate-lyase (carboxylating) (EC 2.2.1.6), encoded by H924_RS05920 and H924_RS05925.
- 2-Oxobutyrate + 2-Hydroxyethyl-ThPP <-> TPP + 2-Aceto-2-hydroxybutanoate in the cytosol. (S)-2-Aceto-2-hydroxybutanoate pyruvate-lyase (carboxylating) (EC 2.2.1.6), encoded by H924_RS05920 and H924_RS05925.
- NADPH + H+ + 12-methyl-3-oxo-tridecanoyl-ACP <-> NADP + 12-methyl-3-hydroxy-tridecanoyl-ACP in the cytosol. 12-methyl-3-oxo-tridecanoyl-ACP:NADP+ oxidoreductase (EC 1.1.1.0), encoded by H924_RS10675.
- 24 UDP-N-acetylglucosamine + Isotetradecanoyllipoteichoic acid (n=24), linked, unsubstituted <-> 24 UDP + Isotetradecanoyllipoteichoic acid (n=24), linked, N-acetyl-D-glucosamine in the cytosol. isotetradecanoyl-lipoteichoic acid synthesis (n=24), linked, N-acetylglucosamine substituted (EC 2.7.8.-), encoded by H924_RS05620.
- Palmitoyl-CoA + 1-hexadecanoyl-sn-glycerol 3-phosphate -> CoA + 1,2-dihexadecanoyl-sn-glycerol 3-phosphate in the cytosol. palmitoyl-1-acylglycerol-3-phosphate O-acyltransferase (EC 2.3.1.51), encoded by H924_RS09295 and H924_RS12280.
- O2 + 2-Octaprenyl-6-methoxyphenol -> H2O + 2-Octaprenyl-6-methoxy-1,4-benzoquinone in the cytosol. 2-octaprenyl-6-methoxyphenol hydroxylase, no gene assigned.
- H+ + 5-Methylthioadenosine + L-Homoserine -> H2O + S-Adenosyl-L-methionine in the cytosol. S-Adenosyl-L-methionine hydrolase (EC 3.3.1.2), no gene assigned.
- S-Adenosyl-L-methionine + Tetrahydropteroyltri-L-glutamate -> S-Adenosyl-homocysteine + H+ + 5-Methyltetrahydropteroyltri-L-glutamate in the cytosol. Methyltransferase (EC 2.1.1.-), encoded by H924_RS05400.
- O2 + 2 2-Octaprenylphenol -> 2 2-Octaprenyl-6-hydroxyphenol in the cytosol. 2-octaprenylphenol hydroxylase, no gene assigned.
- H2O + Adenosine 3-5-bisphosphate -> Phosphate + AMP in the cytosol. Adenosine 3',5'-bisphosphate 3'-phosphohydrolase (EC 3.1.3.7), no gene assigned.
- NADPH + H+ + 13-methyl-3-oxo-tetra-decanoyl-ACP <-> NADP + 13-methyl-3-hydroxy-tetra-decanoyl-ACP in the cytosol. 13-methyl-3-oxo-tetra-decanoyl-ACP:NADP+ oxidoreductase (EC 1.1.1.0), encoded by H924_RS10675.
- 13-methyl-3-hydroxy-tetra-decanoyl-ACP -> H2O + 13-methyl-trans-tetra-dec-2-enoyl-ACP in the cytosol. 13-methyl-3-hydroxy-tetra-decanoyl-ACP hydro-lyase (EC 4.2.1.0), no gene assigned.
- NADH + H+ + 13-methyl-trans-tetra-dec-2-enoyl-ACP -> NAD + 13-methyl-tetra-decanoyl-ACP in the cytosol. 13-methyl-trans-tetra-dec-2-enoyl-ACP:NAD+ oxidoreductase (A-specific) (EC 1.3.1.0), no gene assigned.
- Malonyl-acyl-carrierprotein- + 13-methyl-tetra-decanoyl-ACP -> CO2 + ACP + 15-methyl-3-oxo-hexa-decanoyl-ACP in the cytosol. 13-methyl-tetra-decanoyl-ACP:malonyl-[acyl-carrier-protein] C-acyltransferase (decarboxylating) (EC 2.3.1.0), no gene assigned.
- 2-Methylbutyryl-CoA + ACP -> CoA + H+ + 2-methylbutyryl-ACP in the cytosol. 2-methylbutanoyl-CoA:[acyl-carrier-protein] transferase (EC 2.3.1.0), no gene assigned.
- Malonyl-acyl-carrierprotein- + 2-methylbutyryl-ACP -> CO2 + ACP + 4-methyl-3-oxo-hexanoyl-ACP in the cytosol. 4-methyl-3-oxo-hexanoyl-ACP:malonyl-[acyl-carrier-protein] C-acyltransferase (decarboxylating) (EC 2.3.1.0), no gene assigned.
- Myristoyl-CoA + ACP -> CoA + Myristoyl-ACP in the cytosol. [Acyl-carrier-protein] acetyltransferase, no gene assigned.
- Isovaleryl-CoA + ACP -> CoA + H+ + isovaleryl-ACP in the cytosol. 3-methylbutanoyl-CoA:[acyl-carrier-protein] transferase (EC 2.3.1.0), no gene assigned.
- Malonyl-acyl-carrierprotein- + isovaleryl-ACP -> CO2 + ACP + 5-methyl-3-oxo-hexanoyl-ACP in the cytosol. 3-methylbutanoyl-ACP:malonyl-[acyl-carrier-protein] C-acyltransferase (decarboxylating) (EC 2.3.1.0), no gene assigned.
- NADPH + H+ + 5-methyl-3-oxo-hexanoyl-ACP <-> NADP + 5-methyl-3-hydroxy-hexanoyl-ACP in the cytosol. 5-methyl-3-oxo-hexanoyl-ACP:NADP+ oxidoreductase (EC 1.1.1.0), encoded by H924_RS10675.
- 5-methyl-3-hydroxy-hexanoyl-ACP -> H2O + 5-methyl-trans-hex-2-enoyl-ACP in the cytosol. 5-methyl-3-hydroxy-hexanoyl-ACP hydro-lyase (EC 4.2.1.0), no gene assigned.
- NADH + H+ + 5-methyl-trans-hex-2-enoyl-ACP -> NAD + 5-methyl-hexanoyl-ACP in the cytosol. 5-methyl-trans-hex-2-enoyl-ACP:NAD+ oxidoreductase (A-specific) (EC 1.3.1.0), no gene assigned.
- Malonyl-acyl-carrierprotein- + 5-methyl-hexanoyl-ACP -> CO2 + ACP + 7-methyl-3-oxo-octanoyl-ACP in the cytosol. 5-methyl-hexanoyl-ACP:malonyl-[acyl-carrier-protein] C-acyltransferase (decarboxylating) (EC 2.3.1.0), no gene assigned.
- NADPH + H+ + 7-methyl-3-oxo-octanoyl-ACP <-> NADP + 7-methyl-3-hydroxy-octanoyl-ACP in the cytosol. 7-methyl-3-oxo-octanoyl-ACP:NADP+ oxidoreductase (EC 1.1.1.0), encoded by H924_RS10675.
- 7-methyl-3-hydroxy-octanoyl-ACP -> H2O + 7-methyl-trans-oct-2-enoyl-ACP in the cytosol. 7-methyl-3-hydroxy-octanoyl-ACP hydro-lyase (EC 4.2.1.0), no gene assigned.
- NADH + H+ + 7-methyl-trans-oct-2-enoyl-ACP -> NAD + 7-methyl-octanoyl-ACP in the cytosol. 7-methyl-trans-oct-2-enoyl-ACP:NAD+ oxidoreductase (A-specific) (EC 1.3.1.0), no gene assigned.
- Malonyl-acyl-carrierprotein- + 7-methyl-octanoyl-ACP -> CO2 + ACP + 9-methyl-3-oxo-decanoyl-ACP in the cytosol. 7-methyl-octanoyl-ACP:malonyl-[acyl-carrier-protein] C-acyltransferase (decarboxylating) (EC 2.3.1.0), no gene assigned.
- NADPH + H+ + 9-methyl-3-oxo-decanoyl-ACP <-> NADP + 9-methyl-3-hydroxy-decanoyl-ACP in the cytosol. 9-methyl-3-oxo-decanoyl-ACP:NADP+ oxidoreductase (EC 1.1.1.0), encoded by H924_RS10675.
- 9-methyl-3-hydroxy-decanoyl-ACP -> H2O + 9-methyl-trans-dec-2-enoyl-ACP in the cytosol. 9-methyl-3-hydroxy-decanoyl-ACP hydro-lyase (EC 4.2.1.0), no gene assigned.
- NADH + H+ + 9-methyl-trans-dec-2-enoyl-ACP -> NAD + 9-methyl-decanoyl-ACP in the cytosol. 9-methyl-trans-dec-2-enoyl-ACP:NAD+ oxidoreductase (A-specific) (EC 1.3.1.0), no gene assigned.
- Malonyl-acyl-carrierprotein- + 9-methyl-decanoyl-ACP -> CO2 + ACP + 11-methyl-3-oxo-dodecanoyl-ACP in the cytosol. 9-methyl-decanoyl-ACP:malonyl-[acyl-carrier-protein] C-acyltransferase (decarboxylating) (EC 2.3.1.0), no gene assigned.
- NADPH + H+ + 11-methyl-3-oxo-dodecanoyl-ACP <-> NADP + 11-methyl-3-hydroxy-dodecanoyl-ACP in the cytosol. 11-methyl-3-oxo-dodecanoyl-ACP:NADP+ oxidoreductase (EC 1.1.1.0), encoded by H924_RS10675.
- 11-methyl-3-hydroxy-dodecanoyl-ACP -> H2O + 11-methyl-trans-dodec-2-enoyl-ACP in the cytosol. 11-methyl-3-hydroxy-dodecanoyl-ACP hydro-lyase (EC 4.2.1.0), no gene assigned.
- NADH + H+ + 11-methyl-trans-dodec-2-enoyl-ACP -> NAD + 11-methyl-dodecanoyl-ACP in the cytosol. 11-methyl-trans-dodec-2-enoyl-ACP:NAD+ oxidoreductase (A-specific) (EC 1.3.1.0), no gene assigned.
- Malonyl-acyl-carrierprotein- + 11-methyl-dodecanoyl-ACP -> CO2 + ACP + 13-methyl-3-oxo-tetra-decanoyl-ACP in the cytosol. 11-methyl-dodecanoyl-ACP:malonyl-[acyl-carrier-protein] C-acyltransferase (decarboxylating) (EC 2.3.1.0), no gene assigned.
- NADPH + H+ + 4-methyl-3-oxo-hexanoyl-ACP <-> NADP + 4-methyl-3-hydroxy-hexanoyl-ACP in the cytosol. 4-methyl-3-oxo-hexanoyl-ACP:NADP+ oxidoreductase (EC 1.1.1.0), encoded by H924_RS10675.
- 4-methyl-3-hydroxy-hexanoyl-ACP -> H2O + 4-methyl-trans-hex-2-enoyl-ACP in the cytosol. 4-methyl-3-hydroxy-hexanoyl-ACP hydro-lyase (EC 4.2.1.0), no gene assigned.
- NADH + H+ + 4-methyl-trans-hex-2-enoyl-ACP -> NAD + 4-methyl-hexanoyl-ACP in the cytosol. 4-methyl-trans-hex-2-enoyl-ACP:NAD+ oxidoreductase (A-specific) (EC 1.3.1.0), no gene assigned.
- Malonyl-acyl-carrierprotein- + 4-methyl-hexanoyl-ACP -> CO2 + ACP + 6-methyl-3-oxo-octanoyl-ACP in the cytosol. 4-methyl-hexanoyl-ACP:malonyl-[acyl-carrier-protein] C-acyltransferase (decarboxylating) (EC 2.3.1.0), no gene assigned.
- NADPH + H+ + 6-methyl-3-oxo-octanoyl-ACP <-> NADP + 6-methyl-3-hydroxy-octanoyl-ACP in the cytosol. 6-methyl-3-oxo-octanoyl-ACP:NADP+ oxidoreductase (EC 1.1.1.0), encoded by H924_RS10675.
- 6-methyl-3-hydroxy-octanoyl-ACP -> H2O + 6-methyl-trans-oct-2-enoyl-ACP in the cytosol. 6-methyl-3-hydroxy-octanoyl-ACP hydro-lyase (EC 4.2.1.0), no gene assigned.
- NADH + H+ + 6-methyl-trans-oct-2-enoyl-ACP -> NAD + 6-methyl-octanoyl-ACP in the cytosol. 6-methyl-trans-oct-2-enoyl-ACP:NAD+ oxidoreductase (A-specific) (EC 1.3.1.0), no gene assigned.
- Malonyl-acyl-carrierprotein- + 6-methyl-octanoyl-ACP -> CO2 + ACP + 8-methyl-3-oxo-decanoyl-ACP in the cytosol. 6-methyl-octanoyl-ACP:malonyl-[acyl-carrier-protein] C-acyltransferase (decarboxylating) (EC 2.3.1.0), no gene assigned.
- NADPH + H+ + 8-methyl-3-oxo-decanoyl-ACP <-> NADP + 8-methyl-3-hydroxy-decanoyl-ACP in the cytosol. 8-methyl-3-oxo-decanoyl-ACP:NADP+ oxidoreductase (EC 1.1.1.0), encoded by H924_RS10675.
- 8-methyl-3-hydroxy-decanoyl-ACP -> H2O + 8-methyl-trans-dec-2-enoyl-ACP in the cytosol. 8-methyl-3-hydroxy-decanoyl-ACP hydro-lyase (EC 4.2.1.0), no gene assigned.
- NADH + H+ + 8-methyl-trans-dec-2-enoyl-ACP -> NAD + 8-methyl-decanoyl-ACP in the cytosol. 8-methyl-trans-dec-2-enoyl-ACP:NAD+ oxidoreductase (A-specific) (EC 1.3.1.0), no gene assigned.
- Malonyl-acyl-carrierprotein- + 8-methyl-decanoyl-ACP -> CO2 + ACP + 10-methyl-3-oxo-dodecanoyl-ACP in the cytosol. 8-methyl-decanoyl-ACP:malonyl-[acyl-carrier-protein] C-acyltransferase (decarboxylating) (EC 2.3.1.0), no gene assigned.
- NADPH + H+ + 10-methyl-3-oxo-dodecanoyl-ACP <-> NADP + 10-methyl-3-hydroxy-dodecanoyl-ACP in the cytosol. 10-methyl-3-oxo-dodecanoyl-ACP:NADP+ oxidoreductase (EC 1.1.1.0), encoded by H924_RS10675.
- 10-methyl-3-hydroxy-dodecanoyl-ACP -> H2O + 10-methyl-trans-dodec-2-enoyl-ACP in the cytosol. 10-methyl-3-hydroxy-dodecanoyl-ACP hydro-lyase (EC 4.2.1.0), no gene assigned.
- NADH + H+ + 10-methyl-trans-dodec-2-enoyl-ACP -> NAD + 10-methyl-dodecanoyl-ACP in the cytosol. 10-methyl-trans-dodec-2-enoyl-ACP:NAD+ oxidoreductase (A-specific) (EC 1.3.1.0), no gene assigned.
- Malonyl-acyl-carrierprotein- + 10-methyl-dodecanoyl-ACP -> CO2 + ACP + 12-methyl-3-oxo-tetra-decanoyl-ACP in the cytosol. 10-methyl-dodecanoyl-ACP:malonyl-[acyl-carrier-protein] C-acyltransferase (decarboxylating) (EC 2.3.1.0), no gene assigned.
- NADPH + H+ + 12-methyl-3-oxo-tetra-decanoyl-ACP <-> NADP + 12-methyl-3-hydroxy-tetra-decanoyl-ACP in the cytosol. 12-methyl-3-oxo-tetra-decanoyl-ACP:NADP+ oxidoreductase (EC 1.1.1.0), encoded by H924_RS10675.
- 12-methyl-3-hydroxy-tetra-decanoyl-ACP -> H2O + 12-methyl-trans-tetra-dec-2-enoyl-ACP in the cytosol. 12-methyl-3-hydroxy-tetra-decanoyl-ACP hydro-lyase (EC 4.2.1.0), no gene assigned.
- NADH + H+ + 12-methyl-trans-tetra-dec-2-enoyl-ACP -> NAD + 12-methyl-tetra-decanoyl-ACP in the cytosol. 12-methyl-trans-tetra-dec-2-enoyl-ACP:NAD+ oxidoreductase (A-specific) (EC 1.3.1.0), no gene assigned.
- Malonyl-acyl-carrierprotein- + 12-methyl-tetra-decanoyl-ACP -> CO2 + ACP + 14-methyl-3-oxo-hexa-decanoyl-ACP in the cytosol. 12-methyl-tetra-decanoyl-ACP:malonyl-[acyl-carrier-protein] C-acyltransferase (decarboxylating) (EC 2.3.1.0), no gene assigned.
- NADPH + H+ + 14-methyl-3-oxo-hexa-decanoyl-ACP <-> NADP + 14-methyl-3-hydroxy-hexa-decanoyl-ACP in the cytosol. 14-methyl-3-oxo-hexa-decanoyl-ACP:NADP+ oxidoreductase (EC 1.1.1.0), encoded by H924_RS10675.
- 14-methyl-3-hydroxy-hexa-decanoyl-ACP -> H2O + 14-methyl-trans-hexa-dec-2-enoyl-ACP in the cytosol. 14-methyl-3-hydroxy-hexa-decanoyl-ACP hydro-lyase (EC 4.2.1.0), no gene assigned.
- NADH + H+ + 14-methyl-trans-hexa-dec-2-enoyl-ACP -> NAD + 14-methyl-hexa-decanoyl-ACP in the cytosol. 14-methyl-trans-hexa-dec-2-enoyl-ACP:NAD+ oxidoreductase (A-specific) (EC 1.3.1.0), no gene assigned.
- CoA + 2 H+ + 14-methyl-hexa-decanoyl-ACP -> fa12coa + ACP in the cytosol. 14-methyl-hexa-decanoyl-ACP:[acyl-carrier-protein] transferase (EC 2.3.1.0), no gene assigned.
- NADPH + H+ + 15-methyl-3-oxo-hexa-decanoyl-ACP <-> NADP + 15-methyl-3-hydroxy-hexa-decanoyl-ACP in the cytosol. 15-methyl-3-oxo-hexa-decanoyl-ACP:NADP+ oxidoreductase (EC 1.1.1.0), encoded by H924_RS10675.
- 15-methyl-3-hydroxy-hexa-decanoyl-ACP -> H2O + 15-methyl-trans-hexa-dec-2-enoyl-ACP in the cytosol. 15-methyl-3-hydroxy-hexa-decanoyl-ACP hydro-lyase (EC 4.2.1.0), no gene assigned.
- NADH + H+ + 15-methyl-trans-hexa-dec-2-enoyl-ACP -> NAD + 15-methyl-hexa-decanoyl-ACP in the cytosol. 15-methyl-trans-hexa-dec-2-enoyl-ACP:NAD+ oxidoreductase (A-specific) (EC 1.3.1.0), no gene assigned.
- CoA + 2 H+ + 15-methyl-hexa-decanoyl-ACP -> fa11coa + ACP in the cytosol. 15-methyl-hexa-decanoyl-ACP:[acyl-carrier-protein] transferase (EC 2.3.1.0), no gene assigned.
- H2O + trdox + Peptide-L-methionine <-> trdrd + Peptide-L-methionine (R)-S-oxide in the cytosol. peptide-methionine:thioredoxin-disulfide S-oxidoreductase (EC 1.8.4.12), encoded by H924_RS08045.
- H2O2 + trdrd -> 2 H2O + trdox in the cytosol. hydrogen peroxide reductase (thioredoxin) (EC 1.11.1.-), encoded by H924_RS12595 and H924_RS13065.